Pathway: Pyruvate metabolism - Bacillus sp. PGP15
KEGG pathway bapp00620
Organism: Bacillus sp. PGP15 (Prokaryotes > Bacteria > Bacilli > Bacillus)
The steps and any description are KEGG's general ones. This genome's genes are matched to them by orthology.
Only part of this genome's gene assignments is listed here.
Class: Metabolism > Carbohydrate metabolism

Phosphate acetyltransferase-acetate kinase pathway, acetyl-CoA => acetate (module M00579, complete in this genome):
1. Acetyl-CoA <=> Acetyl phosphate. Acetyl-CoA + Orthophosphate <=> CoA + Acetyl phosphate (R00230, EC 2.3.1.8). Catalysed by phosphate acetyltransferase: pta (MU858_27200).
2. Acetyl phosphate <=> Acetate. ATP + Acetate <=> ADP + Acetyl phosphate (R00315, EC 2.7.2.1). Catalysed by acetate kinase: ackA (MU858_23595).

Further reactions:
  Pyruvate + Thiamin diphosphate => 2-(alpha-Hydroxyethyl)thiamine diphosphate. Pyruvate + Thiamin diphosphate <=> 2-(alpha-Hydroxyethyl)thiamine diphosphate + CO2 (R00014, EC 1.2.4.1). Catalysed by pyruvate dehydrogenase E1 component subunit beta: pdhB (MU858_19915).
  2-(alpha-Hydroxyethyl)thiamine diphosphate + Enzyme N6-(lipoyl)lysine <=> [Dihydrolipoyllysine-residue acetyltransferase] S-acetyldihydrolipoyllysine + Thiamin diphosphate (R03270, EC 1.2.4.1). Catalysed by pyruvate dehydrogenase E1 component subunit beta: pdhB.
  Enzyme N6-(dihydrolipoyl)lysine <=> Enzyme N6-(lipoyl)lysine. Enzyme N6-(dihydrolipoyl)lysine + NAD+ <=> Enzyme N6-(lipoyl)lysine + NADH + H+ (R07618, EC 1.8.1.4). Catalysed by dihydrolipoyl dehydrogenase: lpdA (MU858_13385), lpdA (MU858_19905), lpdA (MU858_20900).
  Acetyl-CoA + Formate <=> Pyruvate. Acetyl-CoA + Formate <=> CoA + Pyruvate (R00212, EC 2.3.1.54). Catalysed by formate C-acetyltransferase: pflB (MU858_02505).
  Pyruvate => Oxaloacetate. ATP + Pyruvate + HCO3- <=> ADP + Orthophosphate + Oxaloacetate (R00344, EC 6.4.1.1). Catalysed by pyruvate carboxylase: pyc (MU858_19790).
  Acetyl-CoA => Malonyl-CoA. ATP + Acetyl-CoA + HCO3- <=> ADP + Orthophosphate + Malonyl-CoA (R00742, EC 6.4.1.2). Catalysed by acetyl-CoA carboxylase carboxyl transferase subunit beta: accD (MU858_23400).
  (S)-Malate <=> Fumarate. (S)-Malate <=> Fumarate + H2O (R01082, EC 4.2.1.2). Catalysed by fumarate hydratase, class II: fumC (MU858_08630).
  Acetaldehyde <=> Acetyl-CoA. Acetaldehyde + CoA + NAD+ <=> Acetyl-CoA + NADH + H+ (R00228, EC 1.2.1.10). Catalysed by acetaldehyde dehydrogenase / alcohol dehydrogenase: adhE (MU858_22215).
  Ethanol <=> Acetaldehyde. Ethanol + NAD+ <=> Acetaldehyde + NADH + H+ (R00754, EC 1.1.1.1). Catalysed by acetaldehyde dehydrogenase / alcohol dehydrogenase: adhE.

Modules complete in this genome:
  Phosphate acetyltransferase-acetate kinase pathway, acetyl-CoA => acetate (M00579)
